Pseudomonas_aeruginosa_BLD16_1_SEED_model (liaochen1988/Source_code_for_Pseudomonas_Metabolomics_Paper): Arginine and proline metabolism
Organism: Pseudomonas aeruginosa
35 reactions and 49 genes.
The model file names no subsystems; reactions are grouped by the subsystem or pathway that their identifiers have in BiGG, VMH, KEGG or MetaCyc, so a group may be only a fragment of its pathway.

1. trans-4-Hydroxy-L-proline 2-epimerase (rxn02360_c0), EC 5.1.1.8
   trans-4-Hydroxy-L-proline ⇌ cis-4-Hydroxy-D-proline  (cytosol_0)
   Genes: fig|287.6642.peg.4480

2. cis-4-Hydroxy-D-proline:oxygen oxidoreductase (deaminating) (rxn02946_c0), EC 1.4.3.3
   O2 + cis-4-Hydroxy-D-proline → H2O2 + H+ + 1-Pyrroline-4-hydroxy-2-carboxylate  (cytosol_0)
   Genes: fig|287.6642.peg.4481

3. Creatinine iminohydrolase (rxn02090_c0), EC 3.5.4.1, 3.5.4.21
   H2O + H+ + Creatinine ⇌ NH3 + N-Methylhydantoin  (cytosol_0)
   Genes: fig|287.6642.peg.986 or fig|287.6642.peg.979

4. 1-Pyrroline-4-hydroxy-2-carboxylate aminohydrolase (decyclizing) (rxn01635_c0), EC 3.5.4.22
   NH3 + 2,5-Dioxopentanoate → H2O + H+ + 1-Pyrroline-4-hydroxy-2-carboxylate  (cytosol_0)
   Genes: fig|287.6642.peg.4495 or fig|287.6642.peg.977

5. gamma-glutamyl-gamma aminobutyric acid dehydrogenase (rxn05127_c0), EC 1.2.1.-
   H2O + NADP + gamma-glutamyl-gamma-butyraldehyde → NADPH + 2 H+ + gamma-Glutamyl-GABA  (cytosol_0)
   Genes: fig|287.6642.peg.1980

6. L-Arginine iminohydrolase (rxn00395_c0), EC 3.5.3.6
   H2O + L-Arginine → NH3 + Citrulline  (cytosol_0)
   Genes: fig|287.6642.peg.6166 or fig|287.6642.peg.6166

7. 4-Guanidinobutanamide amidohydrolase (rxn02275_c0), EC 3.5.1.4
   H2O + 4-Guanidinobutanamide → NH3 + 4-Guanidinobutanoate  (cytosol_0)
   Genes: fig|287.6642.peg.1724 or fig|287.6642.peg.1483 or fig|287.6642.peg.1255

8. 4-Guanidinobutanoate amidinohydrolase (rxn01462_c0), EC 3.5.3.7
   H2O + 4-Guanidinobutanoate ⇌ Urea + GABA  (cytosol_0)
   Genes: fig|287.6642.peg.501

9. L Arginine 4 aminobutanoate amidinotransferase (rxn01461_c0), EC 2.1.4.1
   L-Arginine + GABA ⇌ Ornithine + 4-Guanidinobutanoate  (cytosol_0)
   Genes: fig|287.6642.peg.2499

10. N2-Acetyl-L-ornithine:L-glutamate N-acetyltransferase (rxn01636_c0), EC 2.3.1.35
   L-Glutamate + N-Acetylornithine ⇌ Ornithine + N-Acetyl-L-glutamate  (cytosol_0)
   Genes: fig|287.6642.peg.5276

11. L ornithine carboxy lyase putrescine forming (rxn00470_c0), EC 4.1.1.17
   Ornithine + H+ → CO2 + Putrescine  (cytosol_0)
   Genes: fig|287.6642.peg.6281

12. L ornithine ammonia lyase cyclizing L proline forming (rxn00471_c0), EC 4.3.1.12
   Ornithine ⇌ NH3 + L-Proline  (cytosol_0)
   Genes: fig|287.6642.peg.5821 or fig|287.6642.peg.1183

13. L-Proline:NADP+ 5-oxidoreductase (rxn00931_c0), EC 1.5.1.2
   NADP + L-Proline ⇌ NADPH + 2 H+ + 1-Pyrroline-5-carboxylate  (cytosol_0)
   Genes: fig|287.6642.peg.456

14. L-Proline:NAD+ 5-oxidoreductase (rxn00929_c0), EC 1.5.1.2
   NAD + L-Proline ⇌ NADH + 2 H+ + 1-Pyrroline-5-carboxylate  (cytosol_0)
   Genes: fig|287.6642.peg.456

15. proline racemase (rxn00933_c0), EC 5.1.1.4
   L-Proline ⇌ D-Proline  (cytosol_0)
   Genes: fig|287.6642.peg.4480

16. D-Proline:oxygen oxidoreductase (deaminating) (rxn02071_c0), EC 1.4.3.3
   O2 + D-Proline → H2O2 + H+ + 1-Pyrroline-2-carboxylate  (cytosol_0)
   Genes: fig|287.6642.peg.4481

17. N2-Acetyl-L-ornithine amidohydrolase (rxn00469_c0), EC 3.5.1.14, 3.5.1.16
   H2O + N-Acetylornithine ⇌ Acetate + Ornithine  (cytosol_0)
   Genes: fig|287.6642.peg.4096

18. Carbamoyl-phosphate:L-ornithine carbamoyltransferase (rxn01019_c0), EC 2.1.3.3
   Ornithine + Carbamoylphosphate → Phosphate + H+ + Citrulline  (cytosol_0)
   Genes: fig|287.6642.peg.6167 or fig|287.6642.peg.1551

19. L arginine carboxy lyase agmatine forming (rxn00405_c0), EC 4.1.1.19
   L-Arginine + H+ → CO2 + Agmatine  (cytosol_0)
   Genes: fig|287.6642.peg.5749

20. Agmatine iminohydrolase (rxn01029_c0), EC 3.5.3.12
   H2O + Agmatine → NH3 + N-Carbamoylputrescine  (cytosol_0)
   Genes: fig|287.6642.peg.338

21. carbamoyl-phosphate:N2-acetyl-L-ornithine carbamoyltransferase (rxn05012_c0), EC 2.1.3.9
   Carbamoylphosphate + N-Acetylornithine → Phosphate + H+ + N-Acetyl-L-citrulline  (cytosol_0)
   Genes: fig|287.6642.peg.620

22. 4-Aminobutyraldehyde:NAD+ oxidoreductase (rxn01459_c0), EC 1.2.1.3
   H2O + NADP + 4-Aminobutanal → NADPH + 2 H+ + GABA  (cytosol_0)
   Genes: fig|287.6642.peg.427 or fig|287.6642.peg.3630 or fig|287.6642.peg.3481 or fig|287.6642.peg.242 or fig|287.6642.peg.1585 or fig|287.6642.peg.832 or fig|287.6642.peg.1012 or fig|287.6642.peg.6344

23. 4-aminobutanal:NAD+ 1-oxidoreductase (rxn01851_c0), EC 1.2.1.-, 1.2.1.19, 1.2.1.3
   H2O + NAD + 4-Aminobutanal → NADH + 2 H+ + GABA  (cytosol_0)
   Genes: (fig|287.6642.peg.427 or fig|287.6642.peg.3630 or fig|287.6642.peg.3481 or fig|287.6642.peg.242 or fig|287.6642.peg.1585 or fig|287.6642.peg.832 or fig|287.6642.peg.1012 or fig|287.6642.peg.6344) or fig|287.6642.peg.3372 or fig|287.6642.peg.1980

24. rxn05126 (rxn05126_c0), EC 1.2.1.-
   H2O + NAD + gamma-glutamyl-gamma-butyraldehyde → NADH + 2 H+ + gamma-Glutamyl-GABA  (cytosol_0)
   Genes: fig|287.6642.peg.1980

25. N2-succinyl-L-arginine iminohydrolase (decarboxylating) (rxn02927_c0), EC 2.6.1.69, 3.5.3.23
   2 H2O + 2 H+ + N2-Succinyl-L-arginine → CO2 + 2 NH3 + N2-Succinyl-L-ornithine  (cytosol_0)
   Genes: fig|287.6642.peg.4868 or fig|287.6642.peg.6166

26. N2-succinyl-L-ornithine:2-oxoglutarate 5-aminotransferase (rxn02944_c0), EC 2.6.1.13, 2.6.1.81
   2-Oxoglutarate + N2-Succinyl-L-ornithine ⇌ L-Glutamate + N-Succinyl-L-glutamate 5-semialdehyde  (cytosol_0)
   Genes: fig|287.6642.peg.4872

27. ATP:L-glutamate 5-phosphotransferase (rxn00179_c0), EC 2.7.2.11
   ATP + L-Glutamate ⇌ ADP + L-Glutamyl 5-phosphate  (cytosol_0)
   Genes: fig|287.6642.peg.5445

28. L glutamate 5 semialdehyde NADP 5 oxidoreductase phosphorylating (rxn02373_c0), EC 1.2.1.41
   NADPH + H+ + L-Glutamyl 5-phosphate → NADP + Phosphate + L-Glutamate5-semialdehyde  (cytosol_0)
   Genes: fig|287.6642.peg.1027

29. L-glutamate 5-semialdehyde dehydratase (spontaneous) (rxn02374_c0)
   L-Glutamate5-semialdehyde → H2O + H+ + 1-Pyrroline-5-carboxylate  (cytosol_0)
   Genes: unknown gene

30. L-Glutamate 5-semialdehyde:NAD+ oxidoreductase (rxn00183_c0), EC 1.2.1.88, 1.5.1.12
   H2O + NAD + L-Glutamate5-semialdehyde → NADH + L-Glutamate + 2 H+  (cytosol_0)
   Genes: fig|287.6642.peg.4992

31. Acetyl-CoA:L-glutamate N-acetyltransferase (rxn00192_c0), EC 2.3.1.1
   Acetyl-CoA + L-Glutamate → CoA + H+ + N-Acetyl-L-glutamate  (cytosol_0)
   Genes: fig|287.6642.peg.6203 or fig|287.6642.peg.5276 or fig|287.6642.peg.4670

32. N-succinyl-L-glutamate amidohydrolase (rxn00291_c0), EC 3.5.1.96
   H2O + N-Succinyl-L-glutamate ⇌ L-Glutamate + Succinate  (cytosol_0)
   Genes: fig|287.6642.peg.4866 or fig|287.6642.peg.4866

33. N-succinyl-L-glutamate 5-semialdehyde:NAD+ oxidoreductase (rxn03422_c0), EC 1.2.1.-, 1.2.1.71
   H2O + NAD + N-Succinyl-L-glutamate 5-semialdehyde → NADH + 2 H+ + N-Succinyl-L-glutamate  (cytosol_0)
   Genes: fig|287.6642.peg.4869

34. N acetyl L glutamate 5 semialdehyde NADP 5 oxidoreductase phosphrylating (rxn02465_c0), EC 1.2.1.38
   NADPH + H+ + n-acetylglutamyl-phosphate → NADP + Phosphate + 2-Acetamido-5-oxopentanoate  (cytosol_0)
   Genes: fig|287.6642.peg.733

35. Urea-1-carboxylate amidohydrolase (rxn00002_c0), EC 3.5.1.54
   H2O + 3 H+ + Allophanate → 2 CO2 + 2 NH3  (cytosol_0)
   Genes: (fig|287.6642.peg.3500 or fig|287.6642.peg.5386 or fig|287.6642.peg.565) and (fig|287.6642.peg.5387 or fig|287.6642.peg.3499 or fig|287.6642.peg.564)

Genes: fig|287.6642.peg.4480, fig|287.6642.peg.4872, fig|287.6642.peg.5445, fig|287.6642.peg.6203, fig|287.6642.peg.5276, fig|287.6642.peg.4670, fig|287.6642.peg.986, fig|287.6642.peg.979, fig|287.6642.peg.6281, fig|287.6642.peg.4495, fig|287.6642.peg.977, fig|287.6642.peg.1980, fig|287.6642.peg.6166, fig|287.6642.peg.5821, fig|287.6642.peg.1183, fig|287.6642.peg.4481, fig|287.6642.peg.1724, fig|287.6642.peg.1483, fig|287.6642.peg.1255, fig|287.6642.peg.5749, fig|287.6642.peg.501, fig|287.6642.peg.456, fig|287.6642.peg.620, fig|287.6642.peg.4869, fig|287.6642.peg.4096, fig|287.6642.peg.2499, fig|287.6642.peg.4866, fig|287.6642.peg.427, fig|287.6642.peg.3630, fig|287.6642.peg.3481, fig|287.6642.peg.242, fig|287.6642.peg.1585, fig|287.6642.peg.832, fig|287.6642.peg.1012, fig|287.6642.peg.6344, fig|287.6642.peg.3372, fig|287.6642.peg.4868, fig|287.6642.peg.1027, fig|287.6642.peg.733, fig|287.6642.peg.4992, fig|287.6642.peg.3500, fig|287.6642.peg.5386, fig|287.6642.peg.565, fig|287.6642.peg.5387, fig|287.6642.peg.3499, fig|287.6642.peg.564, fig|287.6642.peg.338, fig|287.6642.peg.6167, fig|287.6642.peg.1551